One subsystem of iMK1208 (Sco-GEM), a genome-scale metabolic model of Streptomyces coelicolor A3(2): 8 reactions and 5 genes.
The model file names no subsystems; reactions are grouped by the subsystem or pathway that their identifiers have in BiGG, VMH, KEGG or MetaCyc, so a group may be only a fragment of its pathway.

reaction | equation | compartment | EC | gene rule | PMID
D-alanine-D-alanine dipeptidase | D-Alanyl-D-alanine + H2O -> 2 D-Alanine | cytoplasm | 3.4.13.22 | SCO3596 | -
tetrapeptide L,D-carboxypeptidase | L-alanine-D-glutamate-meso-2,6-diaminoheptanedioate-D-alanine + H2O -> L-alanine-D-glutamate-meso-2,6-diaminoheptanedioate + D-Alanine | cytoplasm | - | SCO6489 | -
L-alanyl-gamma-D-glutamyl-meso-diaminopimelate hydrolase | L-alanine-D-glutamate-meso-2,6-diaminoheptanedioate + H2O -> meso-2,6-Diaminoheptanedioate + L-alanine-D-glutamate | cytoplasm | - | SCO1948 | -
N-acetylglucosamine kinase | N-Acetyl-D-glucosamine + ATP -> N-Acetyl-D-glucosamine 6-phosphate + ADP + H+ | cytoplasm | 2.7.1.59 | SCO4285 | -
N-Acetyl-D-glucosamine(anhydrous)N-Acetylmuramyl-tetrapeptide L,D-carboxypeptidase | N-Acetyl-D-glucosamine(anhydrous)N-Acetylmuramyl-tetrapeptide + H2O -> D-Alanine + N-Acetyl-D-glucosamine(anhydrous)N-Acetylmuramyl-tripeptide | cytoplasm | - | SCO6489 | -
anhydrous-N-Acetylmuramyl-tetrapeptide L,D-carboxypeptidase | 1,6-anhydrous-N-Acetylmuramyl-tetrapeptide + H2O -> D-Alanine + 1,6-anhydrous-N-Acetylmuramyl-tripeptide | cytoplasm | - | SCO6489 | -
1,6-anhydrous-N-Acetylmuramate kinase | 1,6-anhydrous-N-Acetylmuramate + ATP + H2O -> N-acetylmuramate 6-phosphate + ADP + H+ | cytoplasm | - | SCO7595 | -
UDP-N-acetylmuramoyl-L-alanyl-D-gamma-glutamyl-meso-2,6-diaminopimelate-D-alanine L,D-carboxypeptidase | H2O + UDP-N-acetylmuramoyl-L-alanyl-D-gamma-glutamyl-meso-2,6-diaminopimelate-D-alanine -> D-Alanine + UDP-N-acetylmuramoyl-L-alanyl-D-gamma-glutamyl-meso-2,6-diaminopimelate | cytoplasm | - | SCO6489 | -

Subsystem: Murein Recycling